A KEGG organism pathway
Organism: Vibrio anguillarum M3 (Prokaryotes > Bacteria > other Gammaproteobacteria > Vibrio)
Projected from a reference pathway through KEGG orthologs, so not all of it need apply to this organism.
Only part of this genome's gene assignments is listed here.

Genes:
- sbcB (N175_07080): exodeoxyribonuclease I [K01141; EC 3.1.11.1]
- ligA (N175_10740): DNA ligase (NAD+) [K01972; EC 6.5.1.2]
- dnaE (N175_04770): DNA polymerase III subunit alpha [K02337; EC 2.7.7.7]
- N175_10820: DNA polymerase III subunit delta [K02340; EC 2.7.7.7]
- N175_02440: DNA polymerase III subunit epsilon [K02342; EC 2.7.7.7]
- N175_07720: DNA polymerase III subunit epsilon [K02342; EC 2.7.7.7]
- N175_10260: DNA polymerase III subunit gamma/tau [K02343; EC 2.7.7.7]
- N175_12335: DNA polymerase III subunit psi [K02344; EC 2.7.7.7]
- N175_12275: DNA mismatch repair protein [K03573]
- N175_11165: exodeoxyribonuclease VII small subunit [K03602; EC 3.1.11.6]
- uvrD (N175_01745): ATP-dependent DNA helicase UvrD/PcrA/SRS2 [K03657; EC 5.6.2.4]

This pathway is Mismatch repair - Vibrio anguillarum M3.
KEGG pathway lag03430
Class: Genetic Information Processing > Replication and repair

DNA mismatch repair (MMR) is a highly conserved biological pathway that plays a key role in maintaining genomic stability. MMR corrects DNA mismatches generated during DNA replication, thereby preventing mutations from becoming permanent in dividing cells. MMR also suppresses homologous recombination and was recently shown to play a role in DNA damage signaling. Defects in MMR are associated with genome-wide instability, predisposition to certain types of cancer including HNPCC, resistance to certain chemotherapeutic agents, and abnormalities in meiosis and sterility in mammalian systems. The Escherichia coli MMR pathway has been extensively studied and is well characterized. In E. coli, the mismatch-activated MutS-MutL-ATP complex licenses MutH to incise the nearest unmethylated GATC sequence. UvrD and an exonuclease generate a gap. This gap is filled by pol III and DNA ligase. The GATC sites are then methylated by Dam. Several human MMR proteins have been identified based on their homology to E. coli MMR proteins. These include human homologs of MutS and MutL. Although E. coli MutS and MutL proteins are homodimers, human MutS and MutL homologs are heterodimers. The role of hemimethylated dGATC sites as a signal for strand discrimination is not conserved from E. coli to human. Human MMR is presumed to be nick-directed in vivo, and is thought to discriminate daughter and template strands using a strand-specific nick.
